De Novo Triacylglycerol Biosynthesis TG(21:0/i-17:0/i-21:0) (SMP0106029, PW107070)

Organism: Rattus norvegicus
Category: Metabolic

Summary
A triglyceride (TG, triacylglycerol, TAG, or triacylglyceride) is an ester derived from glycerol and three fatty acids. Triglycerides are the main constituents of body fat in humans and other animals, as well as vegetable fat. They are also present in the blood to enable the bidirectional transference of adipose fat and blood glucose from the liver, and are a major component of human skin oils (Wikipedia). De novo biosynthesis of triglycerides is also known as the phosphatidic acid pathway, and it is mainly associated with the liver and adipose tissue. All membrane-localized enzymes are coloured dark green in the image. First, dihydroxyacetone phosphate (or glycerone phosphate) from glycolysis is used by the cytosolic enzyme glycerol-3-phosphate dehydrogenase [NAD(+)] to synthesize sn-glycerol 3-phosphate. Second, the mitochondrial outer membrane enzyme glycerol-3-phosphate acyltransferase esterifies an acyl-group to the sn-1 position of sn-glycerol 3-phosphate to form 1-acyl-sn-glycerol 3-phosphate (lysophosphatidic acid or LPA). The next three steps are localized to the endoplasmic reticulum membrane. The enzyme 1-acyl-sn-glycerol-3-phosphate acyltransferase converts LPA into phosphatidic acid (1,2-diacyl-sn-glycerol 3-phosphate) by esterifying an acyl-group to the sn-2 position of the glycerol backbone. Next, magnesium-dependent phosphatidate phosphatase catalyzes the conversion of phosphatidic acid into diacylglycerol. Last, the enzyme diacylglycerol O-acyltransferase synthesizes triacylglycerol from diacylglycerol and a fatty acyl-CoA.

Reactions and transport
1. NADH + Dihydroxyacetone phosphate + Hydrogen Ion => NAD + Glycerol 3-phosphate; catalysed by Glycerol-3-phosphate dehydrogenase [NAD(+)], cytoplasmic (Gpd1l)
2. Heneicosanoyl-CoA + Glycerol 3-phosphate => Coenzyme A + LPA(21:0/0:0); catalysed by Glycerol-3-phosphate acyltransferase 2, mitochondrial (Gpat2)
3. Transport: LPA(21:0/0:0) [Mitochondrial Outer Membrane] => LPA(21:0/0:0) [Endoplasmic Reticulum Membrane]
4. LPA(21:0/0:0) + Isoheptadecanoyl-CoA => Coenzyme A + PA(21:0/i-17:0); catalysed by 1-acylglycerol-3-phosphate O-acyltransferase 1
5. Water + PA(21:0/i-17:0) => DG(21:0/i-17:0/0:0) + Phosphate; catalysed by Lipin 2
6. DG(21:0/i-17:0/0:0) + Isoheneicosanoyl-CoA => Coenzyme A + TG(21:0/i-17:0/i-21:0); catalysed by Diacylglycerol O-acyltransferase (Dgat1)

Linked pathways
Glycolysis via Dihydroxyacetone phosphate

Proteins
Glycerol-3-phosphate dehydrogenase [NAD(+)] (Gpd1l, D3ZAP9); Glycerol-3-phosphate acyltransferase 2, mitochondrial (Gpat2, D3ZI76); 1-acylglycerol-3-phosphate O-acyltransferase 1; Lipin 2; Diacylglycerol O-acyltransferase 1 (Dgat1, Q9ERM3)

Metabolites
Coenzyme A; DG(21:0/i-17:0/0:0); Dihydroxyacetone phosphate; Glycerol 3-phosphate; Heneicosanoyl-CoA; Hydrogen Ion; Isoheneicosanoyl-CoA; Isoheptadecanoyl-CoA; LPA(21:0/0:0); NAD; NADH; PA(21:0/i-17:0); Phosphate; TG(21:0/i-17:0/i-21:0); Water